Glutathione metabolism in Bacillus subtilis BSn5
Subsystem of AGORA2 Bacillus subtilis BSn5, a genome-scale metabolic model of Bacillus subtilis BSn5, version 2.01. It holds 4 reactions and 6 genes.

- L-3-Cyanoalanine + L-glutamate + proton <-> gamma-Glutamyl-beta-cyanoalanine + Water in the cytosol. (5-Glutamyl)-peptide:amino-acid 5-glutamyltransferase (EC 2.3.2.2), encoded by BSN5_RS09050 or BSN5_RS00550.
- L-3-Cyanoalanine + L-glutamate + 2 proton -> gamma-Glutamyl-3-aminopropiononitrile + Carbon dioxide + Water in the cytosol. (5-Glutamyl)-peptide:amino-acid 5-glutamyltransferase (EC 2.3.2.2), encoded by BSN5_RS00550 or BSN5_RS09050.
- L-cysteinylglycine + Water -> L-cysteine + Glycine in the cytosol. Alanyl Aminopeptidase (Cys-Gly) (EC 3.4.11.1, 3.4.11.2, 3.4.11.23, 3.4.13.-, 3.4.13.18), encoded by (BSN5_RS16030 or BSN5_RS12425) or BSN5_RS06990 or BSN5_RS02750.
- L-cysteinylglycine + L-glutamate -> Reduced glutathione + Water in the cytosol. Gamma-glutamyltransferase (EC 2.3.2.2), encoded by BSN5_RS09050 or BSN5_RS00550.